Glycine and Serine Metabolism in Acaryochloris marina MBIC11017
Subsystem of EMBL GEMs Acaryochloris marina MBIC11017, a genome-scale metabolic model of Acaryochloris marina MBIC11017. It holds 10 reactions and 9 genes.
The model file names no subsystems; reactions are grouped by the subsystem or pathway that their identifiers have in BiGG, VMH, KEGG or MetaCyc, so a group may be only a fragment of its pathway.

reaction | equation | compartment | EC | gene rule | PMID
AGTi: Alanine glyoxylate aminotransferase  irreversible | L-Alanine + Glyoxylate <-> Glycine + Pyruvate | cytosol | 2.6.1.44 | WP_012161474.1 | -
GHMT2r: Glycine hydroxymethyltransferase, reversible | L-Serine + 5,6,7,8-Tetrahydrofolate <-> Glycine + H2O + 5,10-Methylenetetrahydrofolate | cytosol | 2.1.2.1 | WP_012162455.1 | -
GLYAT: Glycine C-acetyltransferase | Acetyl-CoA + Glycine <-> L-2-Amino-3-oxobutanoate + CoA | cytosol | 2.3.1.37 | WP_012161357.1 | -
DSERDHr: D-serine dehydrogenase | NADP+ + D-Serine <-> 2-Aminomalonate semialdehyde + H+ + NADPH | cytosol | - | WP_012162790.1 | -
LSERDHr: L-serine dehydrogenase | NADP+ + L-Serine <-> 2-Aminomalonate semialdehyde + H+ + NADPH | cytosol | 1.1.1.276 | WP_012162790.1 or WP_012165804.1 | -
PGCD: Phosphoglycerate dehydrogenase | 3-Phospho-D-glycerate + NAD+ -> 3-Phosphohydroxypyruvate + H+ + NADH | cytosol | 1.1.1.95 | WP_012161849.1 | -
PSERT: Phosphoserine transaminase | 3-Phosphohydroxypyruvate + L-Glutamate -> 2-Oxoglutarate + O-Phospho-L-serine | cytosol | 2.6.1.52 | WP_012162649.1 | -
PSP_L: Phosphoserine phosphatase (L-serine) | H2O + O-Phospho-L-serine -> Phosphate + L-Serine | cytosol | 3.1.3.3 | - | -
SERD_L: L-serine deaminase | L-Serine -> Ammonium + Pyruvate | cytosol | 4.3.1.19 | WP_012164755.1 | -
THRD: L-threonine dehydrogenase | NAD+ + L-Threonine -> L-2-Amino-3-oxobutanoate + H+ + NADH | cytosol | 1.1.1.103 | WP_012163817.1 | -

Genes: WP_012161474.1, WP_012162790.1, WP_012162455.1, WP_012161357.1, WP_012165804.1, WP_012161849.1, WP_012162649.1, WP_012164755.1, WP_012163817.1